Metabolic pathways - Escherichia coli K-12 MG1655 (part 10 of 10)
KEGG pathway eco01100
Organism: Escherichia coli K-12 MG1655 (Prokaryotes > Bacteria > Enterobacteria > Escherichia)

## Further reactions
- Deoxyuridine <=> Uracil. Deoxyuridine + Orthophosphate <=> Uracil + 2-Deoxy-D-ribose 1-phosphate (R02484, EC 2.4.2.3, 2.4.2.4, 2.4.2.1). Catalysed by uridine phosphorylase: udp; thymidine phosphorylase: deoA; purine-nucleoside phosphorylase: xapA; purine-nucleoside phosphorylase: deoD.
- (R)-Lactaldehyde <=> Methylglyoxal. (R)-Lactaldehyde + NAD+ <=> Methylglyoxal + NADH + H+ (R02527, EC 1.1.1.79). Catalysed by glyoxylate/hydroxypyruvate reductase: ghrA.
- (R)-S-Lactoylglutathione <=> Methylglyoxal. (R)-S-Lactoylglutathione <=> Glutathione + Methylglyoxal (R02530, EC 4.4.1.5). Catalysed by lactoylglutathione lyase: gloA (b1651).
- Mannitol <=> D-Mannitol 1-phosphate. Protein N(pi)-phospho-L-histidine + Mannitol <=> Protein histidine + D-Mannitol 1-phosphate (R02704, EC 2.7.1.197). Catalysed by mannitol PTS system EIIA component: cmtB (b2934); mannitol PTS system EIICBA or EIICB component: cmtA (b2933), mtlA (b3599).
- beta-D-Fructose 6-phosphate <=> alpha-D-Glucose 6-phosphate. alpha-D-Glucose 6-phosphate <=> beta-D-Fructose 6-phosphate (R02740, EC 5.3.1.9). Catalysed by glucose-6-phosphate isomerase: pgi.
- 2-Deoxy-D-ribose 1-phosphate <=> 2-Deoxy-D-ribose 5-phosphate (R02749, EC 5.4.2.7). Catalysed by phosphopentomutase: yhfW, deoB.
- 2-Deoxy-D-ribose 5-phosphate <=> D-Glyceraldehyde 3-phosphate. 2-Deoxy-D-ribose 5-phosphate <=> D-Glyceraldehyde 3-phosphate + Acetaldehyde (R01066, EC 4.1.2.4). Catalysed by deoxyribose-phosphate aldolase: deoC (b4381).
- 2-Deoxy-D-ribose 5-phosphate <=> Deoxyribose. 2-Deoxy-D-ribose 5-phosphate + ADP <=> Deoxyribose + ATP (R02750, EC 2.7.1.15). Catalysed by ribokinase: rbsK.
- 3-Oxoacyl-[acyl-carrier protein] <=> (3R)-3-Hydroxyacyl-[acyl-carrier protein]. (3R)-3-Hydroxyacyl-[acyl-carrier protein] + NADP+ <=> 3-Oxoacyl-[acyl-carrier protein] + NADPH + H+ (R02767, EC 1.1.1.100). Catalysed by 3-oxoacyl-[acyl-carrier protein] reductase: fabG.
- (3R)-3-Hydroxyacyl-[acyl-carrier protein] <=> trans-2,3-Dehydroacyl-[acyl-carrier protein]. (3R)-3-Hydroxyacyl-[acyl-carrier protein] <=> trans-2,3-Dehydroacyl-[acyl-carrier protein] + H2O (R10208, EC 4.2.1.59). Catalysed by 3-hydroxyacyl-[acyl-carrier protein] dehydratase / trans-2-decenoyl-[acyl-carrier protein] isomerase: fabA; 3-hydroxyacyl-[acyl-carrier-protein] dehydratase: fabZ.
- UDP-N-acetylmuramoyl-L-alanine <=> UDP-N-acetylmuramoyl-L-alanyl-D-glutamate. ATP + UDP-N-acetylmuramoyl-L-alanine + D-Glutamate <=> ADP + Orthophosphate + UDP-N-acetylmuramoyl-L-alanyl-D-glutamate (R02783, EC 6.3.2.9). Catalysed by UDP-N-acetylmuramoylalanine--D-glutamate ligase: murD (b0088).
- UDP-N-acetylmuramoyl-L-alanyl-gamma-D-glutamyl-L-lysine <=> UDPMurNAc(oyl-L-Ala-D-gamma-Glu-L-Lys-D-Ala-D-Ala). ATP + UDP-N-acetylmuramoyl-L-alanyl-gamma-D-glutamyl-L-lysine + D-Alanyl-D-alanine <=> ADP + Orthophosphate + UDPMurNAc(oyl-L-Ala-D-gamma-Glu-L-Lys-D-Ala-D-Ala) (R04573, EC 6.3.2.10). Catalysed by UDP-N-acetylmuramoyl-tripeptide--D-alanyl-D-alanine ligase: murF.
- UDPMurNAc(oyl-L-Ala-D-gamma-Glu-L-Lys-D-Ala-D-Ala) <=> MurAc(oyl-L-Ala-D-gamma-Glu-L-Lys-D-Ala-D-Ala)-diphospho-undecaprenol. UDPMurNAc(oyl-L-Ala-D-gamma-Glu-L-Lys-D-Ala-D-Ala) + di-trans,poly-cis-Undecaprenyl phosphate <=> UMP + MurAc(oyl-L-Ala-D-gamma-Glu-L-Lys-D-Ala-D-Ala)-diphospho-undecaprenol (R05629, EC 2.7.8.13). Catalysed by phospho-N-acetylmuramoyl-pentapeptide-transferase: mraY.
- MurAc(oyl-L-Ala-D-gamma-Glu-L-Lys-D-Ala-D-Ala)-diphospho-undecaprenol <=> Undecaprenyl-diphospho-N-acetylmuramoyl-(N-acetylglucosamine)-L-alanyl-gamma-D-glutamyl-L-lysyl-D-alanyl-D-alanine. MurAc(oyl-L-Ala-D-gamma-Glu-L-Lys-D-Ala-D-Ala)-diphospho-undecaprenol + UDP-N-acetyl-alpha-D-glucosamine <=> Undecaprenyl-diphospho-N-acetylmuramoyl-(N-acetylglucosamine)-L-alanyl-gamma-D-glutamyl-L-lysyl-D-alanyl-D-alanine + UDP (R05662, EC 2.4.1.227). Catalysed by UDP-N-acetylglucosamine--N-acetylmuramyl-(pentapeptide) pyrophosphoryl-undecaprenol N-acetylglucosamine transferase: murG.
- XTP <=> Xanthosine 5'-phosphate. XTP + H2O <=> Xanthosine 5'-phosphate + Diphosphate (R02720, EC 3.6.1.66). Catalysed by XTP/dITP diphosphohydrolase: rdgB.
- Pantetheine <=> Pantetheine 4'-phosphate. ATP + Pantetheine <=> ADP + Pantetheine 4'-phosphate (R02971, EC 2.7.1.33). Catalysed by type I pantothenate kinase: coaA.
- UDP-N-acetylmuramoyl-L-alanine <=> UDP-N-acetylmuramate. ATP + UDP-N-acetylmuramate + L-Alanine <=> ADP + Orthophosphate + UDP-N-acetylmuramoyl-L-alanine (R03193, EC 6.3.2.8). Catalysed by UDP-N-acetylmuramate--alanine ligase: murC (b0091).
- O-Acetyl-L-homoserine <=> L-Cystathionine. O-Acetyl-L-homoserine + L-Cysteine <=> L-Cystathionine + Acetate (R03217, EC 2.5.1.48). Catalysed by cystathionine gamma-synthase: metB.
- Pseudouridine <=> Pseudouridine 5'-phosphate. ATP + Pseudouridine <=> ADP + Pseudouridine 5'-phosphate (R03315, EC 2.7.1.83). Catalysed by pseudouridine kinase: psuK (b2166).
- (R)-3-(4-Hydroxyphenyl)lactate <=> 3-(4-Hydroxyphenyl)pyruvate. (R)-3-(4-Hydroxyphenyl)lactate + NAD+ <=> 3-(4-Hydroxyphenyl)pyruvate + NADH + H+ (R03337, EC 1.1.1.237). Catalysed by hydroxycarboxylate dehydrogenase B: hcxB.
- (R)-3-(4-Hydroxyphenyl)lactate <=> 3-(4-Hydroxyphenyl)pyruvate. (R)-3-(4-Hydroxyphenyl)lactate + NADP+ <=> 3-(4-Hydroxyphenyl)pyruvate + NADPH + H+ (R03339, EC 1.1.1.237). Catalysed by hydroxycarboxylate dehydrogenase B: hcxB.
- 3-(2,3-Dihydroxyphenyl)propanoate <=> 2-Hydroxy-6-oxonona-2,4-diene-1,9-dioate. 3-(2,3-Dihydroxyphenyl)propanoate + Oxygen <=> 2-Hydroxy-6-oxonona-2,4-diene-1,9-dioate (R04376, EC 1.13.11.16). Catalysed by 2,3-dihydroxyphenylpropionate 1,2-dioxygenase: mhpB.
- 2',3'-Cyclic AMP <=> 3'-AMP. 2',3'-Cyclic AMP + H2O <=> 3'-AMP (R03537, EC 3.1.4.16). Catalysed by 2',3'-cyclic-nucleotide 2'-phosphodiesterase / 3'-nucleotidase: cpdB (b4213).
- 3'-AMP <=> Adenosine. 3'-AMP + H2O <=> Adenosine + Orthophosphate (R01562, EC 3.1.3.6). Catalysed by 2',3'-cyclic-nucleotide 2'-phosphodiesterase / 3'-nucleotidase: cpdB; 5'/3'-nucleotidase: umpG.
- 2',3'-Cyclic UMP <=> 3'-UMP. 2',3'-Cyclic UMP + H2O <=> 3'-UMP (R03538, EC 3.1.4.16). Catalysed by 2',3'-cyclic-nucleotide 2'-phosphodiesterase / 3'-nucleotidase: cpdB.
- 3'-UMP <=> Uridine. 3'-UMP + H2O <=> Uridine + Orthophosphate (R01877, EC 3.1.3.6). Catalysed by 2',3'-cyclic-nucleotide 2'-phosphodiesterase / 3'-nucleotidase: cpdB; 5'/3'-nucleotidase: umpG.
- Cyanate <=> Carbamate. Cyanate + H+ + HCO3- <=> CO2 + Carbamate (R03546, EC 4.2.1.104). Catalysed by cyanate lyase: cynS (b0340).
- Carbamate <=> Carbamoyl phosphate. ATP + Carbamate <=> ADP + Carbamoyl phosphate (R01395, EC 2.7.2.2, 6.3.5.5). Catalysed by carbamate kinase: yahI, ybcF, yqeA; carbamoyl-phosphate synthase large subunit: carB; carbamoyl-phosphate synthase small subunit: carA.
- D-Allose <=> D-Allose 6-phosphate. ATP + D-Allose <=> ADP + D-Allose 6-phosphate (R03576, EC 2.7.1.55). Catalysed by allose kinase: alsK (b4084).
- D-Allose 6-phosphate <=> D-Allulose 6-phosphate (R09030, EC 5.3.1.6). Catalysed by ribose 5-phosphate isomerase B: rpiB.
- D-Allulose 6-phosphate <=> D-Fructose 6-phosphate (R09031, EC 5.1.3.-). Catalysed by D-allulose-6-phosphate 3-epimerase: alsE (b4085).
- L-Selenocysteine <=> L-Alanine + Hydrogen selenide. L-Selenocysteine + Reduced acceptor <=> Hydrogen selenide + L-Alanine + Acceptor (R03599, EC 4.4.1.16). Catalysed by cysteine desulfurase / selenocysteine lyase: sufS (b1680).
- Hydrogen selenide <=> Selenophosphoric acid. ATP + Hydrogen selenide + H2O <=> AMP + Selenophosphoric acid + Orthophosphate (R03595, EC 2.7.9.3). Catalysed by selenide, water dikinase: selD (b1764).
- Selenophosphoric acid <=> L-Selenocysteinyl-tRNA(Sec). L-Seryl-tRNA(Sec) + Selenophosphoric acid <=> L-Selenocysteinyl-tRNA(Sec) + Orthophosphate (R08219, EC 2.9.1.1). Catalysed by L-seryl-tRNA(Ser) seleniumtransferase: selA (b3591).
- Linoleate <=> Phosphatidylcholine. Phosphatidylcholine + H2O <=> 1-Acyl-sn-glycero-3-phosphocholine + Linoleate (R07064, EC 3.1.1.4). Catalysed by phospholipase A1/A2: pldA.
- Glutaminyl-tRNA <=> L-Glutamine. ATP + L-Glutamine + tRNA(Gln) <=> AMP + Diphosphate + Glutaminyl-tRNA (R03652, EC 6.1.1.18). Catalysed by glutaminyl-tRNA synthetase: glnS (b0680).
- Aminoacetone <=> Methylglyoxal. Aminoacetone + H2O + Oxygen <=> Methylglyoxal + Ammonia + Hydrogen peroxide (R02529, EC 1.4.3.21). Catalysed by primary-amine oxidase: tynA.
- Phylloquinone <=> Phylloquinol. Phylloquinone + NADH + H+ <=> Phylloquinol + NAD+ (R03816, EC 1.6.5.2). Catalysed by NAD(P)H dehydrogenase (quinone): wrbA; NAD(P)H dehydrogenase (quinone): qorB.
- 2',3'-Cyclic CMP <=> 3'-CMP. 2',3'-Cyclic CMP + H2O <=> 3'-CMP (R03929, EC 3.1.4.16). Catalysed by 2',3'-cyclic-nucleotide 2'-phosphodiesterase / 3'-nucleotidase: cpdB.
- 3'-CMP <=> Cytidine. 3'-CMP + H2O <=> Cytidine + Orthophosphate (R02370, EC 3.1.3.6). Catalysed by 2',3'-cyclic-nucleotide 2'-phosphodiesterase / 3'-nucleotidase: cpdB; 5'/3'-nucleotidase: umpG.
- 3-Hydroxyisovaleryl-CoA <=> 3-Methylcrotonyl-CoA. 3-Hydroxyisovaleryl-CoA <=> 3-Methylcrotonyl-CoA + H2O (R04137, EC 4.2.1.17). Catalysed by enoyl-CoA hydratase: paaF; 3-hydroxyacyl-CoA dehydrogenase / enoyl-CoA hydratase / 3-hydroxybutyryl-CoA epimerase: fadJ; 3-hydroxyacyl-CoA dehydrogenase / enoyl-CoA hydratase / 3-hydroxybutyryl-CoA epimerase / enoyl-CoA isomerase: fadB.
- alpha-D-Galactosyl-(1->4)-beta-D-galactosyl-(1->4)-beta-D-glucosyl-(1<->1)-ceramide <=> Lactosylceramide. alpha-D-Galactosyl-(1->4)-beta-D-galactosyl-(1->4)-beta-D-glucosyl-(1<->1)-ceramide + H2O <=> D-Galactose + Lactosylceramide (R03618, EC 3.2.1.22). Catalysed by alpha-galactosidase: melA.
- (2S,3S)-3-Hydroxy-2-methylbutanoyl-CoA <=> 2-Methylacetoacetyl-CoA. (2S,3S)-3-Hydroxy-2-methylbutanoyl-CoA + NAD+ <=> 2-Methylacetoacetyl-CoA + NADH + H+ (R04203, EC 1.1.1.35). Catalysed by 3-hydroxyacyl-CoA dehydrogenase / enoyl-CoA hydratase / 3-hydroxybutyryl-CoA epimerase: fadJ; 3-hydroxyacyl-CoA dehydrogenase / enoyl-CoA hydratase / 3-hydroxybutyryl-CoA epimerase / enoyl-CoA isomerase: fadB.
- (2S,3S)-3-Hydroxy-2-methylbutanoyl-CoA <=> 2-Methylbut-2-enoyl-CoA. (2S,3S)-3-Hydroxy-2-methylbutanoyl-CoA <=> 2-Methylbut-2-enoyl-CoA + H2O (R04204, EC 4.2.1.17). Catalysed by enoyl-CoA hydratase: paaF; 3-hydroxyacyl-CoA dehydrogenase / enoyl-CoA hydratase / 3-hydroxybutyryl-CoA epimerase: fadJ; 3-hydroxyacyl-CoA dehydrogenase / enoyl-CoA hydratase / 3-hydroxybutyryl-CoA epimerase / enoyl-CoA isomerase: fadB.
- 3-(3-Hydroxyphenyl)propanoic acid <=> 3-(2,3-Dihydroxyphenyl)propanoate. 3-(3-Hydroxyphenyl)propanoic acid + Oxygen + NADH + H+ <=> 3-(2,3-Dihydroxyphenyl)propanoate + H2O + NAD+ (R06786, EC 1.14.13.127). Catalysed by 3-(3-hydroxy-phenyl)propionate hydroxylase: mhpA.
- Phenylpropanoate <=> cis-3-(Carboxy-ethyl)-3,5-cyclo-hexadiene-1,2-diol. Phenylpropanoate + Oxygen + NADH + H+ <=> cis-3-(Carboxy-ethyl)-3,5-cyclo-hexadiene-1,2-diol + NAD+ (R06782, EC 1.14.12.19). Catalysed by 3-phenylpropionate/trans-cinnamate dioxygenase ferredoxin reductase component: hcaD; 3-phenylpropionate/trans-cinnamate dioxygenase subunit alpha: hcaE; 3-phenylpropionate/trans-cinnamate dioxygenase subunit beta: hcaF; 3-phenylpropionate/trans-cinnamate dioxygenase ferredoxin component: hcaC.
- cis-3-(Carboxy-ethyl)-3,5-cyclo-hexadiene-1,2-diol <=> 3-(2,3-Dihydroxyphenyl)propanoate. cis-3-(Carboxy-ethyl)-3,5-cyclo-hexadiene-1,2-diol + NAD+ <=> 3-(2,3-Dihydroxyphenyl)propanoate + NADH + H+ (R06784, EC 1.3.1.87). Catalysed by 2,3-dihydroxy-2,3-dihydrophenylpropionate dehydrogenase: hcaB.
- L-Selenocysteine <=> L-Selenocystathionine. O-Phosphorylhomoserine + L-Selenocysteine <=> L-Selenocystathionine + Orthophosphate (R04944, EC 2.5.1.48). Catalysed by cystathionine gamma-synthase: metB.
- L-Selenocystathionine <=> Selenohomocysteine. L-Selenocystathionine + H2O <=> Selenohomocysteine + Ammonia + Pyruvate (R04941, EC 4.4.1.13). Catalysed by cysteine-S-conjugate beta-lyase: metC; cysteine-S-conjugate beta-lyase: malY.
- Selenohomocysteine <=> L-Selenomethionine. Selenohomocysteine + 5-Methyltetrahydropteroyltri-L-glutamate <=> L-Selenomethionine + Tetrahydropteroyltri-L-glutamate (R09365, EC 2.1.1.13, 2.1.1.14). Catalysed by 5-methyltetrahydrofolate--homocysteine methyltransferase: metH; 5-methyltetrahydropteroyltriglutamate--homocysteine methyltransferase: metE.
- L-Selenomethionine <=> Selenomethionyl-tRNA(Met). ATP + L-Selenomethionine + tRNA(Met) <=> AMP + Diphosphate + Selenomethionyl-tRNA(Met) (R04773, EC 6.1.1.10). Catalysed by methionyl-tRNA synthetase: metG (b2114).
- L-Selenocysteine <=> L-Selenocystathionine. O-Succinyl-L-homoserine + L-Selenocysteine <=> L-Selenocystathionine + Succinate (R04946, EC 2.5.1.48). Catalysed by cystathionine gamma-synthase: metB.
- D-Urobilinogen <=> Bilirubin beta-diglucuronide. Bilirubin beta-diglucuronide + 2 H2O + 3 Reduced acceptor <=> D-Urobilinogen + 2 D-Glucuronate + 3 Acceptor (R04979, EC 3.2.1.31). Catalysed by beta-glucuronidase: uidA.
- 2',3'-Cyclic GMP <=> Guanosine 3'-phosphate. 2',3'-Cyclic GMP + H2O <=> Guanosine 3'-phosphate (R05135, EC 3.1.4.16). Catalysed by 2',3'-cyclic-nucleotide 2'-phosphodiesterase / 3'-nucleotidase: cpdB.
- Guanosine 3'-phosphate <=> Guanosine. Guanosine 3'-phosphate + H2O <=> Guanosine + Orthophosphate (R02148, EC 3.1.3.6). Catalysed by 2',3'-cyclic-nucleotide 2'-phosphodiesterase / 3'-nucleotidase: cpdB; 5'/3'-nucleotidase: umpG.
- trans-3-Chloroallyl aldehyde <=> trans-3-Chloro-2-propene-1-ol. trans-3-Chloro-2-propene-1-ol + NAD+ <=> trans-3-Chloroallyl aldehyde + NADH + H+ (R05233, EC 1.1.1.1). Catalysed by S-(hydroxymethyl)glutathione dehydrogenase / alcohol dehydrogenase: frmA; acetaldehyde dehydrogenase / alcohol dehydrogenase: adhE; alcohol dehydrogenase, propanol-preferring: adhP; alcohol dehydrogenase: yiaY.
- cis-3-Chloroallyl aldehyde <=> cis-3-Chloro-2-propene-1-ol. cis-3-Chloro-2-propene-1-ol + NAD+ <=> cis-3-Chloroallyl aldehyde + NADH + H+ (R05234, EC 1.1.1.1). Catalysed by S-(hydroxymethyl)glutathione dehydrogenase / alcohol dehydrogenase: frmA; acetaldehyde dehydrogenase / alcohol dehydrogenase: adhE; alcohol dehydrogenase, propanol-preferring: adhP; alcohol dehydrogenase: yiaY.
- cis-2-Chloro-4-carboxymethylenebut-2-en-1,4-olide <=> 2-Chloromaleylacetate. cis-2-Chloro-4-carboxymethylenebut-2-en-1,4-olide + H2O <=> 2-Chloromaleylacetate (R05511, EC 3.1.1.45). Catalysed by carboxymethylenebutenolidase: ysgA.
- D-Galactarate <=> 5-Dehydro-4-deoxy-D-glucarate. D-Galactarate <=> 5-Dehydro-4-deoxy-D-glucarate + H2O (R05608, EC 4.2.1.42). Catalysed by galactarate dehydratase: garD (b3128).
- Reduced riboflavin <=> Riboflavin. Reduced riboflavin + NADP+ <=> Riboflavin + NADPH + H+ (R05707, EC 1.5.1.41). Catalysed by NAD(P)H-flavin reductase: fre.
- D-Sorbitol <=> Sorbitol 6-phosphate. Protein N(pi)-phospho-L-histidine + D-Sorbitol <=> Protein histidine + Sorbitol 6-phosphate (R05820, EC 2.7.1.198). Catalysed by glucitol/sorbitol PTS system EIIA component: srlB (b2704); glucitol/sorbitol PTS system EIIB component: srlE (b2703); glucitol/sorbitol PTS system EIIC component: srlA (b2702).
- Sorbitol 6-phosphate <=> Sorbose 1-phosphate. Sorbitol 6-phosphate + NADP+ <=> Sorbose 1-phosphate + NADPH + H+ (R03234, EC 1.1.1.-). Catalysed by L-sorbose 1-phosphate reductase: yggP (b4465).
- Sorbitol 6-phosphate <=> D-Fructose 6-phosphate. Sorbitol 6-phosphate + NAD+ <=> D-Fructose 6-phosphate + NADH + H+ (R07133, EC 1.1.1.140). Catalysed by sorbitol-6-phosphate 2-dehydrogenase: srlD (b2705).
- L-Allothreonine <=> Glycine. L-Allothreonine <=> Glycine + Acetaldehyde (R06171, EC 4.1.2.48). Catalysed by threonine aldolase: ltaE.
- (R,R)-Tartaric acid <=> 2-Hydroxy-3-oxosuccinate. (R,R)-Tartaric acid + NAD+ <=> 2-Hydroxy-3-oxosuccinate + NADH + H+ (R06180, EC 1.1.1.93). Catalysed by tartrate dehydrogenase/decarboxylase / D-malate dehydrogenase: dmlA.
- Quinate <=> 3-Dehydroquinate. Quinate + NADP+ <=> 3-Dehydroquinate + NADPH + H+ (R06846, EC 1.1.1.282). Catalysed by quinate/shikimate dehydrogenase: ydiB.
- 1-(1-Alkenyl)-sn-glycero-3-phosphoethanolamine <=> O-1-Alk-1-enyl-2-acyl-sn-glycero-3-phosphoethanolamine. O-1-Alk-1-enyl-2-acyl-sn-glycero-3-phosphoethanolamine + H2O <=> 1-(1-Alkenyl)-sn-glycero-3-phosphoethanolamine + Carboxylate (R07379, EC 3.1.1.4). Catalysed by phospholipase A1/A2: pldA.
- (R)-Lipoate <=> Lipoyl-AMP. ATP + (R)-Lipoate <=> Diphosphate + Lipoyl-AMP (R07770, EC 6.3.1.20). Catalysed by lipoate---protein ligase: lplA.
- 4-Fluoromuconolactone <=> 2-Maleylacetate. 4-Fluoromuconolactone + H2O <=> 2-Maleylacetate + Hydrofluoric acid (R08121, EC 3.1.1.45). Catalysed by carboxymethylenebutenolidase: ysgA.
- N-Acetyl-D-galactosamine <=> N-Acetyl-D-galactosamine 6-phosphate. N-Acetyl-D-galactosamine + Protein N(pi)-phospho-L-histidine <=> N-Acetyl-D-galactosamine 6-phosphate + Protein histidine (R08366, EC 2.7.1.-). Catalysed by N-acetylgalactosamine PTS system EIIB component: agaV (b3133).
- D-Galactosamine <=> D-Galactosamine 6-phosphate. D-Galactosamine + Protein N(pi)-phospho-L-histidine <=> D-Galactosamine 6-phosphate + Protein histidine (R08367, EC 2.7.1.-). Catalysed by galactosamine PTS system EIIB component: agaB (b3138); galactosamine PTS system EIIC component: agaC (b3139); galactosamine PTS system EIID component: agaD (b3140).
- Reduced riboflavin <=> Riboflavin. Reduced riboflavin + NAD+ <=> Riboflavin + NADH + H+ (R09750, EC 1.5.1.41). Catalysed by NAD(P)H-flavin reductase: fre.
- Linamarin <=> Acetone cyanohydrin. Linamarin + H2O <=> Acetone cyanohydrin + beta-D-Glucose (R10040, EC 3.2.1.21). Catalysed by beta-glucosidase: bglX.
- Biotin sulfoxide <=> Biotin. Biotin sulfoxide + NADPH + H+ <=> Biotin + NADP+ + H2O (R10127, EC 1.-.-.-). Catalysed by biotin/methionine sulfoxide reductase: bisC (b3551).
- Propane-1,2-diol <=> Hydroxyacetone. Propane-1,2-diol + NAD+ <=> Hydroxyacetone + NADH + H+ (R10717, EC 1.1.1.6). Catalysed by glycerol dehydrogenase: gldA.
- L-Allothreonine <=> L-2-Amino-3-oxobutanoic acid. L-Allothreonine + NADP+ <=> L-2-Amino-3-oxobutanoic acid + NADPH + H+ (R10851, EC 1.1.1.381). Catalysed by 3-hydroxy acid dehydrogenase / malonic semialdehyde reductase: ydfG.
- (S)-2-Aminobutanoate <=> 2-Oxobutanoate. (S)-2-Aminobutanoate + 2-Oxoglutarate <=> 2-Oxobutanoate + L-Glutamate (R10991, EC 2.6.1.42). Catalysed by branched-chain amino acid aminotransferase: ilvE.
- (S)-2-Aminobutanoate <=> gamma-L-Glutamyl-L-2-aminobutyrate. ATP + L-Glutamate + (S)-2-Aminobutanoate <=> ADP + Orthophosphate + gamma-L-Glutamyl-L-2-aminobutyrate (R10993, EC 6.3.2.2). Catalysed by glutamate---cysteine ligase: gshA.
- gamma-L-Glutamyl-L-2-aminobutyrate <=> Ophthalmate. ATP + gamma-L-Glutamyl-L-2-aminobutyrate + Glycine <=> ADP + Orthophosphate + Ophthalmate (R10994, EC 6.3.2.3). Catalysed by glutathione synthase: gshB.
- (R)-Lipoate <=> Enzyme N6-(lipoyl)lysine. ATP + (R)-Lipoate + [Lipoyl-carrier protein]-L-lysine <=> Protein N6-(lipoyl)lysine + AMP + Diphosphate (R11143, EC 6.3.1.20). Catalysed by lipoate---protein ligase: lplA.
- H. pylori KDO2-lipid IVA <=> Stearoyl-KDO2-lipid IVA. Octadecanoyl-[acyl-carrier protein] + H. pylori KDO2-lipid IVA <=> Stearoyl-KDO2-lipid IVA + Acyl-carrier protein (R12193, EC 2.3.1.-). Catalysed by Kdo2-lipid IVA lauroyltransferase/acyltransferase: lpxL.
- Acyl-[acyl-carrier protein] <=> Acyl phosphate. Acyl-[acyl-carrier protein] + Orthophosphate <=> Acyl phosphate + Acyl-carrier protein (R12240, EC 2.3.1.274). Catalysed by phosphate acyltransferase: plsX (b1090).
- (R)-Lipoate <=> Lipoylprotein. ATP + (R)-Lipoate + Glycine cleavage system H <=> Lipoylprotein + AMP + Diphosphate (R12433, EC 6.3.1.20). Catalysed by lipoate---protein ligase: lplA.
- Dihydrolipoate <=> Dihydrolipoyl-AMP. ATP + Dihydrolipoate <=> Dihydrolipoyl-AMP + Diphosphate (R12434). Catalysed by lipoate---protein ligase: lplA.
- Daidzin <=> Daidzein. Daidzin + H2O <=> Daidzein + beta-D-Glucose (R13051, EC 3.2.1.21). Catalysed by beta-glucosidase: bglX.
- Acyl-[acyl-carrier protein] + Malonyl-[acyl-carrier protein] <=> 3-Oxoacyl-[acyl-carrier protein] + CO2 + Acyl-carrier protein (R02768, EC 2.3.1.179, 2.3.1.41). Catalysed by 3-oxoacyl-[acyl-carrier-protein] synthase I: fabB; 3-oxoacyl-[acyl-carrier-protein] synthase II: fabF.

## Other genes on the map
- cydX (b4515): cytochrome bd-I accessory subunit CydX [K00424; EC 7.1.1.7]
- atpB (b3738): ATP synthase Fo complex subunit a [K02108]
- atpF (b3736): ATP synthase Fo complex subunit b [K02109]
- atpE (b3737): ATP synthase Fo complex subunit c [K02110]
- atpA (b3734): ATP synthase F1 complex subunit alpha [K02111; EC 7.1.2.2, 7.2.2.1]
- atpD (b3732): ATP synthase F1 complex subunit beta [K02112; EC 7.1.2.2, 7.2.2.1]
- atpH (b3735): ATP synthase F1 complex subunit delta [K02113]
- atpC (b3731): ATP synthase F1 complex subunit epsilon [K02114]
- atpG (b3733): ATP synthase F1 complex subunit gamma [K02115]
- cyoC (b0430): cytochrome bo3 subunit 3 [K02299]
- cyoD (b0429): cytochrome bo3 subunit 4 [K02300]
- fucU (b2804): L-fucose mutarotase [K02431; EC 5.1.3.29]
- nagB (b0678): glucosamine-6-phosphate deaminase [K02564; EC 3.5.99.6]
- waaB (b3628): UDP-D-galactose:(glucosyl)lipopolysaccharide-1,6-D-galactosyltransferase [K02840; EC 2.4.1.-]
- waaC (b3621): ADP-heptose:LPS heptosyltransferase 1 [K02841; EC 2.4.99.23]
- waaF (b3620): ADP-heptose--LPS heptosyltransferase 2 [K02843; EC 2.4.99.24]
- waaG (b3631): lipopolysaccharide glucosyltransferase I [K02844; EC 2.4.1.-]
- waaL (b3622): O-antigen ligase [K02847; EC 2.4.99.26]
- waaP (b3630): lipopolysaccharide core heptose (I) kinase [K02848; EC 2.7.1.235]
- waaQ (b3632): lipopolysaccharide core heptosyltransferase 3 [K02849; EC 2.4.99.25]
- waaY (b3625): lipopolysaccharide core heptose (II) kinase [K02850; EC 2.7.1.-]
- waaO (b3627): UDP-D-glucose:(glucosyl)LPS alpha-1,3-glucosyltransferase [K03275; EC 2.4.1.-]
- waaJ (b3626): UDP-glucose:(glucosyl)LPS alpha-1,2-glucosyltransferase [K03276; EC 2.4.1.-]
- waaU (b3623): putative ADP-heptose:LPS heptosyltransferase 4 [K03277; EC 2.4.-.-]
- torC (b0996): cytochrome c menaquinol dehydrogenase TorC [K03532]
- torD (b0998): trimethylamine-N-oxide reductase-specific chaperone [K03533]
- ftsI (b0084): peptidoglycan DD-transpeptidase FtsI [K03587; EC 3.4.16.4]
- mtgA (b3208): peptidoglycan glycosyltransferase MtgA [K03814; EC 2.4.99.28]
- ndh (b1109): NADH:quinone oxidoreductase II [K03885; EC 1.6.5.9]
- mrcB (b0149): peptidoglycan glycosyltransferase/peptidoglycan DD-transpeptidase MrcB [K05365; EC 2.4.99.28, 3.4.16.4]
- mrcA (b3396): peptidoglycan glycosyltransferase/peptidoglycan DD-transpeptidase MrcA [K05366; EC 2.4.99.28, 3.4.16.4]
- pbpC (b2519): peptidoglycan glycosyltransferase PbpC [K05367; EC 2.4.99.28]
- mrdA (b0635): peptidoglycan DD-transpeptidase MrdA [K05515; EC 3.4.16.4]
- dacA (b0632): D-alanyl-D-alanine carboxypeptidase DacA [K07258; EC 3.4.16.4]
- dacC (b0839): D-alanyl-D-alanine carboxypeptidase DacC [K07258; EC 3.4.16.4]
- dacD (b2010): D-alanyl-D-alanine carboxypeptidase DacD [K07258; EC 3.4.16.4]
- dacB (b3182): peptidoglycan DD-endopeptidase DacB [K07259; EC 3.4.16.4, 3.4.21.-]
- torY (b1873): cytochrome c quinol dehydrogenase TorY [K07821]
- yihQ (b3878): sulfoquinovosidase [K15922; EC 3.2.1.199]
- yfeW (b2430): penicillin binding protein 4B [K21469; EC 3.4.16.4]
- appX (b4592): cytochrome bd-II accessory subunit AppX [K22501; EC 7.1.1.7]
- ubiT (b3157): anaerobic ubiquinone biosynthesis accessory factor UbiT [K24843]
- ycgM (b1180): putative isomerase/hydrolase [K29029; EC 5.3.2.2]

## Modules complete in this genome
- Valine/isoleucine biosynthesis, pyruvate => valine / 2-oxobutanoate => isoleucine (M00019)
- Serine biosynthesis, glycerate-3P => serine (M00020)
- Cysteine biosynthesis, serine => cysteine (M00021)
- Shikimate pathway, phosphoenolpyruvate + erythrose-4P => chorismate (M00022)
- Tryptophan biosynthesis, chorismate => tryptophan (M00023)
- Phenylalanine biosynthesis, chorismate => phenylpyruvate => phenylalanine (M00024)
- Tyrosine biosynthesis, chorismate => HPP => tyrosine (M00025)
- GABA (gamma-Aminobutyrate) shunt (M00027)
- Riboflavin biosynthesis, plants and bacteria, GTP => riboflavin/FMN/FAD (M00125)
- Tetrahydrofolate biosynthesis, GTP => THF (M00126)
- Fumarate reductase, prokaryotes (M00150)
- C10-C20 isoprenoid biosynthesis, bacteria (M00364)
- Histidine biosynthesis, PRPP => histidine (M00026)
- Ornithine biosynthesis, glutamate => ornithine (M00028)
- Thiamine biosynthesis, prokaryotes, AIR (+ DXP/tyrosine) => TMP/TPP (M00127)
- De novo purine biosynthesis, PRPP + glutamine => IMP (M00048)
- Adenine ribonucleotide biosynthesis, IMP => ADP,ATP (M00049)
- Guanine ribonucleotide biosynthesis, IMP => GDP,GTP (M00050)
- De novo pyrimidine biosynthesis, glutamine (+ PRPP) => UMP (M00051)
- Pyrimidine ribonucleotide biosynthesis, UMP => UDP/UTP,CDP/CTP (M00052)
- Deoxyribonucleotide biosynthesis, ADP/GDP/CDP/UDP => dATP/dGTP/dCTP/dUTP (M00053)
- beta-Oxidation, acyl-CoA synthesis (M00086)
- Polyamine biosynthesis, arginine => agmatine => putrescine => spermidine (M00133)
- GABA biosynthesis, prokaryotes, putrescine => GABA (M00136)
- KDO2-lipid A biosynthesis, Raetz pathway, LpxL-LpxM type (M00060)
- Glucuronate degradation, glucuronate => pyruvate + glyceraldehyde-3P (M00061)
- CMP-KDO biosynthesis, ribulose-5P => CMP-KDO (M00063)
- ADP-LDmanHep biosynthesis, sedoheptulose-7P => ADP-LDmanHep (M00064)
- Cytochrome bd ubiquinol oxidase (M00153)
- NADH:quinone oxidoreductase, prokaryotes (M00144)
- Succinate dehydrogenase, prokaryotes (M00149)
- Citrate cycle, first carbon oxidation, oxaloacetate => 2-oxoglutarate (M00010)
- Citrate cycle, second carbon oxidation, 2-oxoglutarate => oxaloacetate (M00011)
- Glyoxylate cycle (M00012)
- Glycolysis, core module involving three-carbon compounds (M00002)
- Gluconeogenesis, oxaloacetate => fructose-6P (M00003)
- Pentose phosphate pathway (Pentose phosphate cycle) (M00004)
- PRPP biosynthesis, ribose-5P => PRPP (M00005)
- Pentose phosphate pathway, oxidative phase, glucose-6P => ribulose-5P (M00006)
- Glycolysis (Embden-Meyerhof pathway), glucose => pyruvate (M00001)
- NAD biosynthesis, aspartate => quinolinate => NAD (M00115)
- Menaquinone biosynthesis, chorismate (+ polyprenyl-PP) => menaquinol (M00116)
- Ubiquinone biosynthesis, prokaryotes, chorismate (+ polyprenyl-PP) => ubiquinol (M00117)
- Glutathione biosynthesis, glutamate => glutathione (M00118)
- Pantothenate biosynthesis, valine/L-aspartate => pantothenate (M00119)
- Pentose phosphate pathway, non-oxidative phase, fructose-6P => ribose-5P (M00007)
- Entner-Doudoroff pathway, glucose-6P => glyceraldehyde-3P + pyruvate (M00008)
- Citrate cycle (TCA cycle, Krebs cycle) (M00009)
- Proline biosynthesis, glutamate => proline (M00015)
- Lysine biosynthesis, succinyl-DAP pathway, aspartate => lysine (M00016)
- Methionine biosynthesis, aspartate => homoserine => methionine (M00017)
- Threonine biosynthesis, aspartate => homoserine => threonine (M00018)
- Coenzyme A biosynthesis, pantothenate => CoA (M00120)
- Heme biosynthesis, plants and bacteria, glutamate => heme (M00121)
- Biotin biosynthesis, pimeloyl-ACP/CoA => biotin (M00123)
- Pyridoxal phosphate biosynthesis, erythrose-4P => pyridoxal-P (M00124)
- C5 isoprenoid biosynthesis, non-mevalonate pathway (M00096)
- Assimilatory sulfate reduction, sulfate => H2S (M00176)
- Trans-cinnamate degradation, trans-cinnamate => acetyl-CoA (M00545)
- UDP-Glc biosynthesis, Glc => UDP-Glc (M00549)
- Ascorbate degradation, ascorbate => D-xylulose-5P (M00550)
- Galactonate degradation, De Ley-Doudoroff pathway, galactonate => glycerate-3P (M00552)
- Betaine biosynthesis, choline => betaine (M00555)
- Glycine cleavage system (M00621)
- Galactose degradation, Leloir pathway, galactose => alpha-D-glucose-1P (M00632)
- Und-P-alpha-L-Ara4N biosynthesis, UDP-Glc => UDP-L-Ara4FN => Und-P-alpha-L-Ara4N (M00761)
- Cytochrome o ubiquinol oxidase (M00417)
- UDP-Gal biosynthesis, Gal => UDP-Gal (M00554)
- Dissimilatory nitrate reduction, nitrate => ammonia (M00530)
- Isoleucine biosynthesis, threonine => 2-oxobutanoate => isoleucine (M00570)
- Pimeloyl-ACP biosynthesis, BioC-BioH pathway, malonyl-ACP => pimeloyl-ACP (M00572)
- Galacturonate degradation, bacteria, galacturonate => pyruvate + glyceraldehyde-3P (M00631)
- F-type ATPase, prokaryotes and chloroplasts (M00157)
- Phosphate acetyltransferase-acetate kinase pathway, acetyl-CoA => acetate (M00579)
- Leucine biosynthesis, 2-oxoisovalerate => 2-oxoisocaproate (M00432)
- Fatty acid biosynthesis, initiation (M00082)
- Fatty acid biosynthesis, elongation (M00083)
- CAM (Crassulacean acid metabolism), dark (M00168)
- Pyruvate oxidation, pyruvate => acetyl-CoA (M00307)
- beta-Oxidation (M00087)
- Phosphatidylethanolamine (PE) biosynthesis, PA => PS => PE (M00093)
- Arginine biosynthesis, ornithine => arginine (M00844)
- Siroheme biosynthesis, glutamyl-tRNA => siroheme (M00846)
- Glycogen degradation, glycogen => glucose-6P (M00855)
- dTDP-L-Rha biosynthesis, Glc-1P => dTDP-L-Rha (M00793)
- Glycogen biosynthesis, glucose-1P => glycogen/starch (M00854)
- Arginine succinyltransferase pathway, arginine => glutamate (M00879)
- Lipoic acid biosynthesis, plants and bacteria, octanoyl-ACP => dihydrolipoyl-E2/H (M00881)
- Molybdenum cofactor biosynthesis, GTP => molybdenum cofactor (M00880)
- Phenylacetate degradation, phenylaxetate => acetyl-CoA/succinyl-CoA (M00878)
- Pyrimidine deoxyribonucleotide biosynthesis, UDP => dTTP (M00938)
- Pyrimidine degradation, uracil => 3-hydroxypropanoate (M00939)
- Proline degradation, proline => glutamate (M00970)
- Lysine degradation, bacteria, L-lysine => succinate (M00956)
- Guanine ribonucleotide degradation, GMP => Urate (M00959)
- UDP-GlcNAc biosynthesis, prokaryotes, Fru-6P => UDP-GlcNAc (M00909)
- Adenine ribonucleotide degradation, AMP => Urate (M00958)
- Thiamine salvage pathway, HMP/HET => TMP (M00899)
- Ubiquinone biosynthesis, O2-independent, prokaryotes, chorismate (+ polyprenyl-PP) => ubiquinol (M00989)
- UDP-MurNAc biosynthesis, Fru-6P => UDP-MurNAc (M00995)
- GDP-L-Fuc biosynthesis, GDP-Man => GDP-L-Fuc (M01016)
- PreQ1 biosynthesis, GTP => 7-Aminomethyl-7-deazaguanine (M00988)
- Sulfoquinovose degradation, sulfoglycolytic Embden-Meyerhof pathway, beta-sulfoquinovose => (S)-DHPS (M01049)
- UDP-ManNAcA biosynthesis, UDP-GlcNAc => UDP-ManNAcA (M01014)
- UDP-Galf biosynthesis, UDP-Glc => UDP-Galf (M01004)
- dTDP-D-Fuc4NAc biosynthesis, Glc-1P => dTDP-D-Fuc4NAc (M01025)
- Methylcitrate cycle (M00982)
- GDP-Man biosynthesis, Fru-6P => GDP-Man (M01000)

## Related pathways
- Glycolysis / Gluconeogenesis; Citrate cycle (TCA cycle); Pentose phosphate pathway; Pentose and glucuronate interconversions; Fructose and mannose metabolism; Galactose metabolism; Ascorbate and aldarate metabolism; Fatty acid biosynthesis; Fatty acid degradation; Mycolic acid biosynthesis; Secondary bile acid biosynthesis; Ubiquinone and other terpenoid-quinone biosynthesis; Oxidative phosphorylation; Arginine biosynthesis; Purine metabolism; Pyrimidine metabolism; Alanine, aspartate and glutamate metabolism; Glycine, serine and threonine metabolism; Monobactam biosynthesis; Cysteine and methionine metabolism; Valine, leucine and isoleucine degradation; Valine, leucine and isoleucine biosynthesis; Lysine biosynthesis; Lysine degradation; Arginine and proline metabolism; Carbapenem biosynthesis; Histidine metabolism; Tyrosine metabolism; Phenylalanine metabolism; Chlorocyclohexane and chlorobenzene degradation; Benzoate degradation; Fluorobenzoate degradation; Tryptophan metabolism; Phenylalanine, tyrosine and tryptophan biosynthesis; Novobiocin biosynthesis; beta-Alanine metabolism; Taurine and hypotaurine metabolism; Phosphonate and phosphinate metabolism; Selenocompound metabolism; Cyanoamino acid metabolism; D-Amino acid metabolism; Glutathione metabolism; Starch and sucrose metabolism; Other glycan degradation; Amino sugar and nucleotide sugar metabolism; Streptomycin biosynthesis; Polyketide sugar unit biosynthesis; Acarbose and validamycin biosynthesis; Lipopolysaccharide biosynthesis; Biosynthesis of various nucleotide sugars; O-Antigen repeat unit biosynthesis; Exopolysaccharide biosynthesis; Peptidoglycan biosynthesis; Teichoic acid biosynthesis; Glycerolipid metabolism; Inositol phosphate metabolism; Glycerophospholipid metabolism; Ether lipid metabolism; alpha-Linolenic acid metabolism; Sphingolipid metabolism; Pyruvate metabolism; Dioxin degradation; Xylene degradation; Toluene degradation; Chloroalkane and chloroalkene degradation; Naphthalene degradation; Aminobenzoate degradation; Glyoxylate and dicarboxylate metabolism; Nitrotoluene degradation; Propanoate metabolism; Butanoate metabolism; C5-Branched dibasic acid metabolism; One carbon pool by folate; Methane metabolism; Carbon fixation by Calvin cycle; Other carbon fixation pathways; Thiamine metabolism; Riboflavin metabolism; Vitamin B6 metabolism; Nicotinate and nicotinamide metabolism; Pantothenate and CoA biosynthesis; Biotin metabolism; Lipoic acid metabolism; Folate biosynthesis; Porphyrin metabolism; Terpenoid backbone biosynthesis; Pinene, camphor and geraniol degradation; Nitrogen metabolism; Sulfur metabolism; Caprolactam degradation; Degradation of flavonoids; Steroid degradation; Biosynthesis of various plant secondary metabolites; Biosynthesis of unsaturated fatty acids; Biosynthesis of siderophore group nonribosomal peptides
